Biotin metabolism in Lactobacillus crispatus CTV 05
Subsystem of AGORA2 Lactobacillus crispatus CTV 05, a genome-scale metabolic model of Lactobacillus crispatus CTV 05, version 2.01. It holds 4 reactions and 4 genes.
Reactions are grouped by the subsystem they have in other AGORA2 strains.

1. Biotin-[Acetyl Coenzyme A-Carboxylase] Ligase (BACCL), EC 6.2.1.11, 6.3.4.10, 6.3.4.11, 6.3.4.15, 6.3.4.9
   ATP + Biotin + proton => Biotinyl-5-AMP + Diphosphate  (cytoplasm)
   Genes: WP_005725205.1

2. biotin-[acetyl-CoA-carboxylase] ligase, irreversible (BACCLi), EC 6.2.1.11, 6.3.4.9, 6.3.4.10, 6.3.4.11, 6.3.4.15
   Biotinyl-5-AMP + Diphosphate => ATP + Biotin + proton  (cytoplasm)
   Genes: WP_005725205.1

3. Holocarboxylase Synthestase (Biotin Protein Ligase) (BTNPL)
   Apocarboxylase (Lys residue) + Biotinyl-5-AMP => AMP + Holocarboxylase (biotin covalent bound to Lys residue of apoC) + proton  (cytoplasm)
   Genes: WP_005725205.1

4. biotin-carboxyl-carrier-protein:carbon-dioxide ligase (ADP-forming) (BTNCLi)
   Holocarboxylase (biotin covalent bound to Lys residue of apoC) + ATP + Bicarbonate => ADP + Carboxybiotin-carboxyl-carrier protein + proton + hydrogenphosphate  (cytoplasm)
   Genes: unknown gene and LBKG_RS01970 and LBKG_RS01940 and LBKG_RS01960

Genes: WP_005725205.1, LBKG_RS01970, LBKG_RS01940, LBKG_RS01960